Reactions with no subsystem in Phocaeicola plebeius DSM 17135 (part 6 of 12)
Subsystem of communityA_484018_6_modelXA_742823_3_model (LuisSoares/MMinte), a genome-scale metabolic model of Phocaeicola plebeius DSM 17135. It holds 2013 reactions and 1232 genes.

877. RXN0 6979c (modelA_rxn12643_c0)
   H2O + Ala Leu → L Alanine + L Leucine  (cytosol_0)
   Genes: (fig|484018.6.peg.855) or (fig|484018.6.peg.280)

878. 2 3 Cyclic UMP 3 nucleotidohydrolase (modelA_rxn02522_c0)
   H2O + 2 3 Cyclic UMP → H + 3 UMP  (cytosol_0)
   Genes: fig|484018.6.peg.2680

879. trans 3 Chloro 2 propene 1 ol NAD oxidoreductase (modelA_rxn14054_c0)
   NAD + trans 3 Chloro 2 propene 1 ol ⇌ NADH + H + 3 Chloroallyl aldehyde  (cytosol_0)
   Genes: (fig|484018.6.peg.1664) or (fig|484018.6.peg.1140) or (fig|484018.6.peg.1644)

880. carbonate hydro lyase carbon dioxide forming (modelA_rxn00102_c0)
   H + H2CO3 ⇌ H2O + CO2  (cytosol_0)
   Genes: fig|484018.6.peg.2218

881. R05421 (modelA_rxn03721_c0)
   H2O + DNTP ⇌ H + PNP + DETP  (cytosol_0)
   Genes: fig|484018.6.peg.761

882. R05548 (modelA_rxn03837_c0)
   H2O + Paraoxon ⇌ H + PNP + Diethylphosphoric acid  (cytosol_0)
   Genes: fig|484018.6.peg.761

883. D Galacturonate aldose ketose isomerase (modelA_rxn01457_c0)
   D Galacturonate ⇌ D Tagaturonate  (cytosol_0)
   Genes: fig|484018.6.peg.247

884. D Altronate NAD 3 oxidoreductase (modelA_rxn01857_c0)
   NAD + D Altronate ⇌ NADH + H + D Tagaturonate  (cytosol_0)
   Genes: (fig|484018.6.peg.1643) or (fig|484018.6.peg.248) or (fig|484018.6.peg.3088)

885. Secondary (modelA_rxn05872_c0)
   NAD + Secondary alcohol ⇌ NADH + H + Ketone  (cytosol_0)
   Genes: (fig|484018.6.peg.1664) or (fig|484018.6.peg.1140) or (fig|484018.6.peg.1644)

886. FACOAL170anteiso (modelA_rxn05251_c0)
   ATP + CoA + fa12 → PPi + AMP + fa12coa  (cytosol_0)
   Genes: (fig|484018.6.peg.2538) or (fig|484018.6.peg.342) or (fig|484018.6.peg.2537) or (fig|484018.6.peg.2615) or (fig|484018.6.peg.1184)

887. cis 3 chloro 2 propene 1 ol NAD oxidoreductase (modelA_rxn14089_c0)
   NAD + cis 3 Chloro 2 propene 1 ol ⇌ NADH + H + cis 3 Chloroallyl aldehyde  (cytosol_0)
   Genes: (fig|484018.6.peg.1664) or (fig|484018.6.peg.1140) or (fig|484018.6.peg.1644)

888. ammonia NAD oxidoreductase (modelA_rxn00109_c0)
   H2O + NAD + NH3 ⇌ NADH + 2 H + Hydroxylamine  (cytosol_0)
   Genes: fig|484018.6.peg.417

889. Butyryl acyl carrier protein malonyl CoA C acyltransferasedecarboxylating oxoacyl and enoyl reducing (modelA_rxn05322_c0)
   NADH + 2 H + But 2 enoyl acyl carrier protein → NAD + Butyryl ACP  (cytosol_0)
   Genes: fig|484018.6.peg.2790

890. Protein biosynthesis (modelA_rxn13782_c0)
   → Protein biosynthesis  (cytosol_0)
   Genes: (fig|484018.6.peg.1778) and (fig|484018.6.peg.860) and (fig|484018.6.peg.859) and (fig|484018.6.peg.864) and (fig|484018.6.peg.874) and (fig|484018.6.peg.2753) and (fig|484018.6.peg.1557) and (fig|484018.6.peg.862) and (fig|484018.6.peg.872) and (fig|484018.6.peg.873) and (fig|484018.6.peg.3357) and (fig|484018.6.peg.3345) and (fig|484018.6.peg.1384) and (fig|484018.6.peg.1062) and (fig|484018.6.peg.2077) and (fig|484018.6.peg.2649) and (fig|484018.6.peg.879) and (fig|484018.6.peg.868) and (fig|484018.6.peg.978) and (fig|484018.6.peg.3349) and (fig|484018.6.peg.3261) and (fig|484018.6.peg.851) and (fig|484018.6.peg.1570) and unknown gene and (fig|484018.6.peg.1008) and (fig|484018.6.peg.2137) and (fig|484018.6.peg.857) and (fig|484018.6.peg.2771) and (fig|484018.6.peg.401) and (fig|484018.6.peg.3347) and (fig|484018.6.peg.871) and (fig|484018.6.peg.3352) and (fig|484018.6.peg.3348) and (fig|484018.6.peg.3269) and (fig|484018.6.peg.283) and (fig|484018.6.peg.1386) and (fig|484018.6.peg.1387) and (fig|484018.6.peg.1147) and (fig|484018.6.peg.2485) and (fig|484018.6.peg.852) and (fig|484018.6.peg.875) and unknown genes and (fig|484018.6.peg.2754) and (fig|484018.6.peg.867) and (fig|484018.6.peg.866) and (fig|484018.6.peg.2042) and (fig|484018.6.peg.880) and (fig|484018.6.peg.901) and (fig|484018.6.peg.870) and (fig|484018.6.peg.865) and (fig|484018.6.peg.861) and unknown gene and (fig|484018.6.peg.858) and (fig|484018.6.peg.2193) and (fig|484018.6.peg.2833) and (fig|484018.6.peg.1212) and unknown gene and (fig|484018.6.peg.1966) and (fig|484018.6.peg.3268) and (fig|484018.6.peg.863) and (fig|484018.6.peg.1533) and (fig|484018.6.peg.876) and (fig|484018.6.peg.869) and (fig|484018.6.peg.1159) and unknown gene and (fig|484018.6.peg.850) and (fig|484018.6.peg.2752) and (fig|484018.6.peg.3270) and (fig|484018.6.peg.1504) and (fig|484018.6.peg.877) and (fig|484018.6.peg.41) and (fig|484018.6.peg.853) and (fig|484018.6.peg.284) and (fig|484018.6.peg.2928) and (fig|484018.6.peg.848) and (fig|484018.6.peg.2650)

891. cis 2 Methyl 5 isopropylhexa 2 5 dienal dehydrogenase (modelA_rxn04270_c0)
   H2O + NAD + cis 2 Methyl 5 isopropylhexa 2 5 dienal ⇌ NADH + 2 H + cis 2 Methyl 5 isopropylhexa 2 5 dienoic acid  (cytosol_0)
   Genes: fig|484018.6.peg.1053

892. 4 hydroxy 5 phenyltetrahydro 1 3 oxazin 2 one NAD oxidoreductase (modelA_rxn11838_c0)
   NAD + 4 Hydroxy 5 phenyltetrahydro 1 3 oxazin 2 one ⇌ NADH + H + 5 Phenyl 1 3 oxazinane 2 4 dione  (cytosol_0)
   Genes: (fig|484018.6.peg.1664) or (fig|484018.6.peg.1140) or (fig|484018.6.peg.1644)

893. ATP N acetyl L glutamate 5 phosphotransferase (modelA_rxn01917_c0)
   ATP + N Acetyl L glutamate ⇌ ADP + n acetylglutamyl phosphate  (cytosol_0)
   Genes: (fig|484018.6.peg.1222) or (fig|484018.6.peg.1222)

894. N acetyl L glutamate 5 semialdehyde NADP 5 oxidoreductase phosphrylating (modelA_rxn02465_c0)
   NADPH + H + n acetylglutamyl phosphate → NADP + Phosphate + 2 Acetamido 5 oxopentanoate  (cytosol_0)
   Genes: fig|484018.6.peg.3387

895. D myo Inositol 3 4 bisphosphate 4 phosphohydrolase (modelA_rxn03035_c0)
   H2O + Inositol 3 4 bisphosphate ⇌ Phosphate + 2 H + Inositol 3 phosphate  (cytosol_0)
   Genes: fig|484018.6.peg.1114

896. 1D myo Inositol 3 phosphate phosphohydrolase (modelA_rxn00883_c0)
   H2O + Inositol 3 phosphate → Phosphate + L Inositol  (cytosol_0)
   Genes: fig|484018.6.peg.3056

897. Acetoin racemase (modelA_rxn02115_c0)
   ACTN ⇌ S Acetoin  (cytosol_0)
   Genes: fig|484018.6.peg.2765

898. hydrogen peroxide hydrogen peroxide oxidoreductase (modelA_rxn00006_c0)
   2 H2O2 → 2 H2O + O2  (cytosol_0)
   Genes: (fig|484018.6.peg.1580) or (fig|484018.6.peg.1580)

899. alpha L fucoside fucohydrolase (modelA_rxn06328_c0)
   H2O + alpha L Fucoside ⇌ Alcohol + L Fucose  (cytosol_0)
   Genes: (fig|484018.6.peg.1331) or (fig|484018.6.peg.3340)

900. L fucose aldose ketose isomerase (modelA_rxn02263_c0)
   L Fucose ⇌ L Fuculose  (cytosol_0)
   Genes: fig|484018.6.peg.2585

901. ATP L fuculose 1 phosphotransferase (modelA_rxn02319_c0)
   ATP + L Fuculose ⇌ ADP + H + L Fuculose1 phosphate  (cytosol_0)
   Genes: fig|484018.6.peg.2583

902. Oxalate CoA ligase AMP forming (modelA_rxn01135_c0)
   ATP + CoA + Oxalate ⇌ PPi + AMP + Oxalyl CoA  (cytosol_0)
   Genes: fig|484018.6.peg.2991

903. S Tetrahydroberberine oxigen oxidoreductase (modelA_rxn02067_c0)
   2 O2 + H + S Canadine ⇌ 2 H2O2 + Berberine  (cytosol_0)
   Genes: fig|484018.6.peg.1428

904. 5 Formyltetrahydrofolate cyclo ligase ADP forming (modelA_rxn01653_c0)
   ATP + 5 Formyltetrahydrofolate → ADP + Phosphate + 5 10 Methenyltetrahydrofolate  (cytosol_0)
   Genes: fig|484018.6.peg.1726

905. alcophosphamide NAD oxidoreductase (modelA_rxn11809_c0)
   NADH + H + Aldophosphamide ⇌ NAD + Alcophosphamide  (cytosol_0)
   Genes: (fig|484018.6.peg.1664) or (fig|484018.6.peg.1140) or (fig|484018.6.peg.1644)

906. beta alanyl CoA ammonia lyase acryloyl CoA forming (modelA_rxn02182_c0)
   beta Alanyl CoA ⇌ NH3 + Acrylyl CoA  (cytosol_0)
   Genes: fig|484018.6.peg.823

907. 3 Isopropylmalate NAD oxidoreductase (modelA_rxn03062_c0)
   NAD + 3 Isopropylmalate ⇌ NADH + H + 2 isopropyl 3 oxosuccinate  (cytosol_0)
   Genes: (fig|484018.6.peg.1565) or (fig|484018.6.peg.1565)

908. R01652 (modelA_rxn01208_c0)
   H + 2 isopropyl 3 oxosuccinate → CO2 + 4MOP  (cytosol_0)
   Genes: fig|484018.6.peg.1565

909. isohexadecanoyl Diacylglycerol kinase (modelA_rxn10258_c0)
   ATP + 1 2 Diisohexadecanoyl sn glycerol ⇌ ADP + 1 2 diisohexadecanoyl sn glycerol 3 phosphate  (cytosol_0)
   Genes: fig|484018.6.peg.2599

910. L valine carboxy lyase 2 methylpropanamine forming (modelA_rxn01046_c0)
   H + L Valine ⇌ CO2 + Isobutylamine  (cytosol_0)
   Genes: fig|484018.6.peg.3211

911. Lysophospholipase L2 2 acylglycerophosphoglycerol n C14 1 (modelA_rxn08847_c0)
   H2O + 2 Acyl sn glycero 3 phosphoglycerol tetradec 7 enoyl → H + Glycerophosphoglycerol + tetradecenoate  (cytosol_0)
   Genes: fig|484018.6.peg.3436

912. ATP R mevalonate 5 phosphotransferase (modelA_rxn01607_c0)
   ATP + Mevalonic acid ⇌ ADP + H + 5 phosphomevalonate  (cytosol_0)
   Genes: fig|484018.6.peg.3477

913. R03544 (modelA_rxn02527_c0)
   NADH + H + Butanal ⇌ NAD + n Butanol  (cytosol_0)
   Genes: ((fig|484018.6.peg.352) or (fig|484018.6.peg.545)) and unknown gene

914. 2 naphthylmethanol NAD oxidoreductase (modelA_rxn04736_c0)
   NAD + 2 Naphthylmethanol ⇌ NADH + H + 2 Naphthaldehyde  (cytosol_0)
   Genes: (fig|484018.6.peg.1664) or (fig|484018.6.peg.1140) or (fig|484018.6.peg.1644)

915. R06928 (modelA_rxn04737_c0)
   H2O + NAD + 2 Naphthaldehyde ⇌ NADH + 2 H + 2 Naphthoic acid  (cytosol_0)
   Genes: fig|484018.6.peg.1053

916. R07765 (modelA_rxn07579_c0)
   NADH + H + 2E Octadecenoyl acp ⇌ NAD + Stearoyl acyl carrier protein  (cytosol_0)
   Genes: fig|484018.6.peg.2790

917. primary (modelA_rxn05871_c0)
   NAD + 1 Alcohol ⇌ NADH + H + RCHO  (cytosol_0)
   Genes: (fig|484018.6.peg.1664) or (fig|484018.6.peg.1140) or (fig|484018.6.peg.1644)

918. myo inositol hexakisphosphate 4 phosphohydrolase (modelA_rxn02418_c0)
   H2O + Phytate ⇌ Phosphate + H + Inositol 1 2 3 5 6 pentakisphosphate  (cytosol_0)
   Genes: fig|484018.6.peg.256

919. UDPglucosamine 4 epimerase (modelA_rxn02737_c0)
   UDP glucosamine ⇌ UDP galactosamine  (cytosol_0)
   Genes: (fig|484018.6.peg.814) or (fig|484018.6.peg.1890)

920. 2 3 Dihydroxy 3 methylpentanoate hydro lyase (modelA_rxn03437_c0)
   2 3 Dihydroxy 3 methylvalerate → H2O + 3MOP  (cytosol_0)
   Genes: fig|484018.6.peg.2449

921. 1D myo Inositol 4 phosphate phosphohydrolase (modelA_rxn00882_c0)
   H2O + Inositol 4 phosphate → Phosphate + L Inositol  (cytosol_0)
   Genes: fig|484018.6.peg.3056

922. Octanoyl acyl carrier protein malonyl CoA C acyltransferasedecarboxylating oxoacyl and enoyl reducing (modelA_rxn05325_c0)
   NADH + H + 2E Octenoyl acp → NAD + Octanoyl ACP  (cytosol_0)
   Genes: fig|484018.6.peg.2790

923. ATP R glycerate 2 phosphotransferase (modelA_rxn08647_c0)
   ATP + Glycerate ⇌ ADP + H + 2 Phospho D glycerate  (cytosol_0)
   Genes: fig|484018.6.peg.3136

924. Ureidoglycine aminohydrolase (modelA_rxn03842_c0)
   H2O + Ureidoglycine ⇌ NH3 + Ureidoglycolate  (cytosol_0)
   Genes: fig|484018.6.peg.226

925. R04917 (modelA_rxn03366_c0)
   H2O + NADP + 5 2 Formylethyl 4 6 dihydroxypicolinate ⇌ NADPH + 2 H + 5 2 Carboxyethyl 4 6 dihydroxypicolinate  (cytosol_0)
   Genes: fig|484018.6.peg.1053

926. R04916 (modelA_rxn03365_c0)
   H2O + NAD + 5 2 Formylethyl 4 6 dihydroxypicolinate ⇌ NADH + 2 H + 5 2 Carboxyethyl 4 6 dihydroxypicolinate  (cytosol_0)
   Genes: fig|484018.6.peg.1053

927. Methylmalonyl CoA epimerase (modelA_rxn01996_c0)
   L methylmalonyl CoA ⇌ D methylmalonyl CoA  (cytosol_0)
   Genes: fig|484018.6.peg.2742

928. S methylmalonyl CoA carboxy lyase propanoyl CoA forming (modelA_rxn00672_c0)
   H + D methylmalonyl CoA → CO2 + Propionyl CoA  (cytosol_0)
   Genes: (fig|484018.6.peg.2738) or (fig|484018.6.peg.2741)

929. O phospho L serine phosphohydrolase (modelA_rxn00420_c0)
   H2O + phosphoserine → Phosphate + L Serine  (cytosol_0)
   Genes: fig|484018.6.peg.256

930. R08087 (modelA_rxn07876_c0)
   H2O + NAD + R Citronellal ⇌ NADH + 2 H + Citronellate  (cytosol_0)
   Genes: fig|484018.6.peg.1053

931. R08096 (modelA_rxn07885_c0)
   H2O + NAD + S Citronellal ⇌ NADH + 2 H + Citronellate  (cytosol_0)
   Genes: fig|484018.6.peg.1053

932. GDP L fucose NADP 4 oxidoreductase 3 5 epimerizing (modelA_rxn03962_c0)
   NADP + GDP L fucose ⇌ NADPH + H + GDP 4 dehydro D rhamnose  (cytosol_0)
   Genes: fig|484018.6.peg.1483

933. 2 Acetolactate methylmutase (modelA_rxn02187_c0)
   ALCTT ⇌ 2 Oxo 3 hydroxyisovalerate  (cytosol_0)
   Genes: fig|484018.6.peg.2453

934. 2 3 Dihydroxy 3 methylbutanoate NADP oxidoreductase isomerizing (modelA_rxn03068_c0)
   NADP + 2 3 Dihydroxy isovalerate ⇌ NADPH + H + 2 Oxo 3 hydroxyisovalerate  (cytosol_0)
   Genes: (fig|484018.6.peg.2453) or (fig|484018.6.peg.2453)

935. ATP L xylulose 1 phosphotransferase (modelA_rxn01390_c0)
   ATP + L Lyxulose ⇌ ADP + H + L Xylulose 1 phosphate  (cytosol_0)
   Genes: fig|484018.6.peg.1303

936. R06063 (modelA_rxn04132_c0)
   H2O + 5 Hydroxyisourate → CO2 + H + R Allantoin  (cytosol_0)
   Genes: unknown gene

937. ATP viomycin O phosphotransferase (modelA_rxn02576_c0)
   ATP + Viomycin ⇌ ADP + H + O Phosphoviomycin  (cytosol_0)
   Genes: fig|484018.6.peg.2599

938. Penicillin hydrolase (modelA_rxn07099_c0)
   H2O + Penam ⇌ H + Penicilloic acid  (cytosol_0)
   Genes: fig|484018.6.peg.2652

939. Acetoacetate CoA ligase AMP forming (modelA_rxn00988_c0)
   ATP + CoA + Acetoacetate → PPi + AMP + H + Acetoacetyl CoA  (cytosol_0)
   Genes: ((fig|484018.6.peg.2538) or (fig|484018.6.peg.342) or (fig|484018.6.peg.2537) or (fig|484018.6.peg.2615) or (fig|484018.6.peg.1184)) and unknown gene

940. Cyclohexylamine oxygen oxidoreductase deaminating (modelA_rxn01600_c0)
   H2O + O2 + Cyclohexanamine ⇌ NH3 + H2O2 + Cyclohexanone  (cytosol_0)
   Genes: fig|484018.6.peg.1259

941. Oleoyl CoA hydrolase (modelA_rxn11711_c0)
   H2O + Oleoyl CoA ⇌ CoA + 2 H + Oleate  (cytosol_0)
   Genes: fig|484018.6.peg.1142

942. anteisopentadecanoyl Diacylglycerol kinase (modelA_rxn10257_c0)
   ATP + 1 2 Dianteisopentadecanoyl sn glycerol ⇌ ADP + 1 2 dianteisopentadecanoyl sn glycerol 3 phosphate  (cytosol_0)
   Genes: fig|484018.6.peg.2599

943. R08183 (modelA_rxn11718_c0)
   H2O + Arachidonyl CoA ⇌ CoA + 2 H + Arachidonate  (cytosol_0)
   Genes: fig|484018.6.peg.1142

944. ammonia ferricytochrome c oxidoreductase (modelA_rxn03978_c0)
   2 H2O + NH3 + 6 Cytochrome c3 ⇌ 8 H + Nitrite + 6 Cytochrome c2  (cytosol_0)
   Genes: fig|484018.6.peg.1430

945. Icosanoyl CoA hydrolase (modelA_rxn11710_c0)
   H2O + Icosanoyl CoA ⇌ CoA + 2 H + Arachidic acid  (cytosol_0)
   Genes: fig|484018.6.peg.1142

946. ATP GTP 3 diphosphotransferase (modelA_rxn00303_c0)
   ATP + GTP ⇌ AMP + 2 H + Guanosine 5 triphosphate 3 diphosphate  (cytosol_0)
   Genes: (fig|484018.6.peg.2932) or (fig|484018.6.peg.2215)

947. O phospho L homoserine phosphate lyase adding waterL threonine forming (modelA_rxn01069_c0)
   H2O + O Phospho L homoserine → Phosphate + L Threonine  (cytosol_0)
   Genes: fig|484018.6.peg.2564

948. R08180 (modelA_rxn11715_c0)
   H2O + 4Z 7Z 10Z 13Z 16Z 19Z Docosahexaenoyl CoA ⇌ CoA + 2 H + Docosahexaenoic acid  (cytosol_0)
   Genes: fig|484018.6.peg.1142

949. dihydronicotinamide adenine dinucleotide coenzyme Q reductase (modelA_rxn08975_c0)
   NADH + H + Ubiquinone 8 → NAD + Ubiquinol 8  (cytosol_0)
   Genes: fig|484018.6.peg.2636

950. O Phospho 4 hydroxy L threonine phospho lyase adding water (modelA_rxn03446_c0)
   H2O + 4 Phosphonooxy threonine → Phosphate + 4 Hydroxy L threonine  (cytosol_0)
   Genes: fig|484018.6.peg.2564

951. Thiamin hydrolase (modelA_rxn01537_c0)
   H2O + Thiamin → H + Toxopyrimidine + 4 Methyl 5 2 hydroxyethyl thiazole  (cytosol_0)
   Genes: (fig|484018.6.peg.1772) or (fig|484018.6.peg.1773)

952. Lysophospholipase L2 2 acylglycerophosphoethanolamine n C14 1 (modelA_rxn08840_c0)
   H2O + 2 Acyl sn glycero 3 phosphoethanolamine tetradec 7 enoyl → H + Glycerophosphoethanolamine + tetradecenoate  (cytosol_0)
   Genes: fig|484018.6.peg.3436

953. R02750 (modelA_rxn01987_c0)
   ADP + H + deoxyribose 5 phosphate ⇌ ATP + Thyminose  (cytosol_0)
   Genes: (fig|484018.6.peg.3275) or (fig|484018.6.peg.2360)

954. D Galactose 6 phosphate ketol isomerase (modelA_rxn02318_c0)
   6 Phospho D galactose ⇌ D Tagatose 6 phosphate  (cytosol_0)
   Genes: fig|484018.6.peg.2121

955. ATP D tagatose 6 phosphate 1 phosphotransferase (modelA_rxn02314_c0)
   ATP + D Tagatose 6 phosphate ⇌ ADP + H + D Tagatose 1 6 biphosphate  (cytosol_0)
   Genes: ((fig|484018.6.peg.2897) or (fig|484018.6.peg.1554) or (fig|484018.6.peg.2855)) or (fig|484018.6.peg.2009)

956. ATP protein L histidine Npi phosphotransferase (modelA_rxn06197_c0)
   ATP + Protein histidine ⇌ ADP + H + Protein N pros phosphohistidine  (cytosol_0)
   Genes: fig|484018.6.peg.205

957. violaxanthin neoxanthin isomerase epoxide opening (modelA_rxn04757_c0)
   Violaxanthin ⇌ Neoxanthin  (cytosol_0)
   Genes: fig|484018.6.peg.2894

958. Z phenylacetaldehyde oxime hydro lyase (modelA_rxn07454_c0)
   Z Phenylacetaldehyde oxime ⇌ H2O + Benzyl cyanide  (cytosol_0)
   Genes: fig|484018.6.peg.1227

959. FACOAL140ISO (modelA_rxn05247_c0)
   ATP + CoA + fa1 → PPi + AMP + fa1coa  (cytosol_0)
   Genes: (fig|484018.6.peg.2538) or (fig|484018.6.peg.342) or (fig|484018.6.peg.2537) or (fig|484018.6.peg.2615) or (fig|484018.6.peg.1184)

960. ATP 1D myo inositol 1 4 5 trisphosphate 3 phosphotransferase (modelA_rxn02460_c0)
   ATP + Ins1 4 5P3 ⇌ ADP + Inositol 1 3 4 5 tetrakisphosphate  (cytosol_0)
   Genes: fig|484018.6.peg.1514

961. Glycyrrhizinate glucuronosylhydrolase (modelA_rxn02755_c0)
   H2O + Glycyrrhizin ⇌ Enoxolone + 1 2 beta D Glucuronosyl D glucuronate  (cytosol_0)
   Genes: fig|484018.6.peg.1918

962. S Malate NADP oxidoreductaseoxaloacetate decarboxylating (modelA_rxn00161_c0)
   NADP + L Malate → NADPH + CO2 + Pyruvate  (cytosol_0)
   Genes: fig|484018.6.peg.1761

963. ATP pyridoxal 5 phosphotransferase (modelA_rxn01807_c0)
   ATP + PM ⇌ ADP + H + Pyridoxamine phosphate  (cytosol_0)
   Genes: fig|484018.6.peg.3136

964. R04318 (modelA_rxn11599_c0)
   H + Benzylpenicilloic acid ⇌ H2O + Penicillin G  (cytosol_0)
   Genes: fig|484018.6.peg.2652

965. salicylaldehyde NAD oxidoreductase (modelA_rxn02107_c0)
   H2O + NAD + Salicylaldehyde ⇌ NADH + 2 H + SALC  (cytosol_0)
   Genes: fig|484018.6.peg.1053

966. 2 Phosphoglycolate phosphohydrolase (modelA_rxn00980_c0)
   H2O + 2 Phosphoglycolate → Phosphate + Glycolate  (cytosol_0)
   Genes: (fig|484018.6.peg.2648) or (fig|484018.6.peg.1735) or (fig|484018.6.peg.2069)

967. chitobiose N acetylglucosaminohydrolase (modelA_rxn00016_c0)
   H2O + Chitobiose → 2 N Acetyl D glucosamine  (cytosol_0)
   Genes: (fig|484018.6.peg.2642) or (fig|484018.6.peg.975) or (fig|484018.6.peg.896) or (fig|484018.6.peg.38) or (fig|484018.6.peg.2458) or (fig|484018.6.peg.1279) or (fig|484018.6.peg.130) or (fig|484018.6.peg.897)

968. trichloroethanol NAD oxidoreductase (modelA_rxn04908_c0)
   NADH + H + Chloral hydrate ⇌ H2O + NAD + Trichloroethanol  (cytosol_0)
   Genes: (fig|484018.6.peg.1664) or (fig|484018.6.peg.1140) or (fig|484018.6.peg.1644)

969. Acyl CoA retinol O acyltransferase (modelA_rxn06160_c0)
   Retinol + Acyl CoA ⇌ CoA + H + Retinyl ester  (cytosol_0)
   Genes: fig|484018.6.peg.204

970. 2 3 Cyclic AMP 3 nucleotidohydrolase (modelA_rxn02521_c0)
   H2O + 2 3 Cyclic AMP → H + 3 AMP  (cytosol_0)
   Genes: fig|484018.6.peg.2680

971. 4 methyl trans pent 2 enoyl ACP NAD oxidoreductase A specific (modelA_rxn05445_c0)
   NADH + H + 4 methyl trans pent 2 enoyl ACP → NAD + 4 methyl pentanoyl ACP  (cytosol_0)
   Genes: fig|484018.6.peg.2790

972. R07678 (modelA_rxn07493_c0)
   Phosphate + H + GDP L galactose ⇌ GDP + L Galactose 1 phosphate  (cytosol_0)
   Genes: fig|484018.6.peg.3433

973. 12 methyl trans tridec 2 enoyl ACP NAD oxidoreductase A specific (modelA_rxn05449_c0)
   NADH + H + 12 methyl trans tridec 2 enoyl ACP → NAD + 12 methyl tridecanoyl ACP  (cytosol_0)
   Genes: fig|484018.6.peg.2790

974. 5 6 Dihydrouracil amidohydrolase (modelA_rxn01626_c0)
   H2O + Hydrouracil → H + 3 Ureidopropanoate  (cytosol_0)
   Genes: fig|484018.6.peg.2652

975. Protein L serine epimerase (modelA_rxn06870_c0)
   Protein serine ⇌ Protein D serine  (cytosol_0)
   Genes: fig|484018.6.peg.1531

976. D Mannonate NAD 5 oxidoreductase (modelA_rxn01775_c0)
   NAD + D Mannonate ⇌ NADH + H + D Fructuronate  (cytosol_0)
   Genes: (fig|484018.6.peg.3317) or (fig|484018.6.peg.1685)

977. D glucuronate aldose ketose isomerase (modelA_rxn01080_c0)
   Glucuronate ⇌ D Fructuronate  (cytosol_0)
   Genes: fig|484018.6.peg.247

978. 2 3 Cyclic GMP 3 nucleotidohydrolase (modelA_rxn03483_c0)
   H2O + 2 3 Cyclic GMP → H + Gp  (cytosol_0)
   Genes: fig|484018.6.peg.2680

979. 4 Carboxymuconolactone carboxy lyase (modelA_rxn02483_c0)
   H + 4 Carboxymuconolactone → CO2 + 3 oxoadipate enol lactone  (cytosol_0)
   Genes: fig|484018.6.peg.413

980. FACOAL170ISO (modelA_rxn05252_c0)
   ATP + CoA + fa11 → PPi + AMP + fa11coa  (cytosol_0)
   Genes: (fig|484018.6.peg.2538) or (fig|484018.6.peg.342) or (fig|484018.6.peg.2537) or (fig|484018.6.peg.2615) or (fig|484018.6.peg.1184)

981. Triacetolactone lactonohydrolase (modelA_rxn02630_c0)
   H2O + Triacetate lactone ⇌ Triacetate  (cytosol_0)
   Genes: fig|484018.6.peg.3091

982. retinol NAD oxidoreductase (modelA_rxn01530_c0)
   NAD + Retinol ⇌ NADH + H + Retinal  (cytosol_0)
   Genes: (fig|484018.6.peg.1664) or (fig|484018.6.peg.1140) or (fig|484018.6.peg.1644)

983. Lysophospholipase L1 2 acylglycerophosphoethanolamine n C18 0 periplasm (modelA_rxn08808_c0)
   H2O + H + L 2 Lysophosphatidylethanolamine → Glycerophosphoethanolamine + ocdca  (cytosol_0)
   Genes: fig|484018.6.peg.3436

984. 1 hydroxymethylnaphthalene NAD oxidoreductase (modelA_rxn04726_c0)
   NAD + 1 Naphthalenemethanol ⇌ NADH + H + 1 Naphthaldehyde  (cytosol_0)
   Genes: (fig|484018.6.peg.1664) or (fig|484018.6.peg.1140) or (fig|484018.6.peg.1644)

985. R06918 (modelA_rxn04727_c0)
   H2O + NAD + 1 Naphthaldehyde ⇌ NADH + 2 H + 1 Naphthoic acid  (cytosol_0)
   Genes: fig|484018.6.peg.1053

986. Hexadecanoyl acyl carrier protein malonyl CoA C acyltransferasedecarboxylating oxoacyl and enoyl reducing (modelA_rxn05328_c0)
   NADH + H + 2E Hexadecenoyl acp → NAD + hexadecanoyl acp  (cytosol_0)
   Genes: fig|484018.6.peg.2790

987. 4 aminobutanal NAD 1 oxidoreductase (modelA_rxn01851_c0)
   H2O + NAD + 4 Aminobutanal → NADH + 2 H + GABA  (cytosol_0)
   Genes: fig|484018.6.peg.1053

988. 2 phenyl 1 3 propanediol monocarbamate NAD oxidoreductase (modelA_rxn11834_c0)
   NAD + 2 Phenyl 1 3 propanediol monocarbamate ⇌ NADH + H + 3 Carbamoyl 2 phenylpropionaldehyde  (cytosol_0)
   Genes: (fig|484018.6.peg.1664) or (fig|484018.6.peg.1140) or (fig|484018.6.peg.1644)

989. Tetradecanoyl acyl carrier protein malonyl CoA C acyltransferasedecarboxylating oxoacyl and enoyl reducing (modelA_rxn05323_c0)
   NADH + 2 H + 2E Tetradecenoyl acp → NAD + Myristoyl ACP  (cytosol_0)
   Genes: fig|484018.6.peg.2790

990. S Methyl 3 phospho 1 thio D glycerate phosphohydrolase (modelA_rxn03002_c0)
   H2O + S Methyl 3 phospho 1 thio D glycerate ⇌ Phosphate + H + S Methyl 1 thio D glycerate  (cytosol_0)
   Genes: (fig|484018.6.peg.2648) or (fig|484018.6.peg.1735) or (fig|484018.6.peg.2069)

991. 1R 2S 1 Hydroxypropane 1 2 3 tricarboxylate 1 epimerase (modelA_rxn01665_c0)
   D threo Isocitric acid ⇌ D erythro Isocitric acid  (cytosol_0)
   Genes: fig|484018.6.peg.3385

992. 2 Deoxyadenosine 5 monophosphate phosphohydrolase (modelA_rxn01507_c0)
   H2O + dAMP → Phosphate + Deoxyadenosine  (cytosol_0)
   Genes: (fig|484018.6.peg.39) or (fig|484018.6.peg.2680) or (fig|484018.6.peg.40)

993. ATP NAD 2 phosphotransferase (modelA_rxn00077_c0)
   ATP + NAD ⇌ NADP + ADP + H  (cytosol_0)
   Genes: fig|484018.6.peg.3407

994. R07417 (modelA_rxn05126_c0)
   H2O + NAD + gamma glutamyl gamma butyraldehyde → NADH + 2 H + gamma Glutamyl GABA  (cytosol_0)
   Genes: fig|484018.6.peg.1053

995. FACOAL150ISO (modelA_rxn05249_c0)
   ATP + CoA + fa3 → PPi + AMP + fa3coa  (cytosol_0)
   Genes: (fig|484018.6.peg.2538) or (fig|484018.6.peg.342) or (fig|484018.6.peg.2537) or (fig|484018.6.peg.2615) or (fig|484018.6.peg.1184)

996. RXN 5183c (modelA_rxn04658_c0)
   NADPH + H + N2 Acetyl L aminoadipyl delta phosphate → NADP + Phosphate + N2 Acetyl L aminoadipate semialdehyde  (cytosol_0)
   Genes: fig|484018.6.peg.1053

997. R03634 (modelA_rxn02596_c0)
   H2O + Stachyose → Galactose + Melitose  (cytosol_0)
   Genes: (fig|484018.6.peg.3475) or (fig|484018.6.peg.3374)

998. Raffinose galactohydrolase (modelA_rxn00818_c0)
   H2O + Melitose → Sucrose + Galactose  (cytosol_0)
   Genes: (fig|484018.6.peg.3475) or (fig|484018.6.peg.3374)

999. sucrose glucohydrolase (modelA_rxn00575_c0)
   H2O + Sucrose → D Glucose + D Fructose  (cytosol_0)
   Genes: (fig|484018.6.peg.1523) or (fig|484018.6.peg.1508) or (fig|484018.6.peg.1559) or (fig|484018.6.peg.3304) or (fig|484018.6.peg.2180) or (fig|484018.6.peg.1666) or (fig|484018.6.peg.1803) or (fig|484018.6.peg.35)

1000. Raffinose fructohydrolase (modelA_rxn01737_c0)
   H2O + Melitose → D Fructose + Melibiose  (cytosol_0)
   Genes: fig|484018.6.peg.3474

1001. 2 formylbenzoate NAD oxidoreductase (modelA_rxn03915_c0)
   H2O + NAD + o Formylbenzoic acid ⇌ NADH + 2 H + Phthalate  (cytosol_0)
   Genes: fig|484018.6.peg.1053

1002. R06134 (modelA_rxn07056_c0)
   H2O + Amide ⇌ NH3 + Carboxylic acid  (cytosol_0)
   Genes: (fig|484018.6.peg.1183) or (fig|484018.6.peg.2718) or (fig|484018.6.peg.2814) or (fig|484018.6.peg.225)

1003. Dihydrolipoamide NAD oxidoreductase (modelA_rxn01241_c0)
   NAD + Dihydrolipoamide ⇌ NADH + H + Lipoamide  (cytosol_0)
   Genes: fig|484018.6.peg.1262

1004. R06935 (modelA_rxn04744_c0)
   H2O + NAD + 4 Hydroxymethylsalicylaldehyde ⇌ NADH + 2 H + 4 Hydroxymethylsalicylate  (cytosol_0)
   Genes: fig|484018.6.peg.1053

1005. Lysophospholipase L2 2 acylglycerophosphotidate n C14 1 (modelA_rxn08819_c0)
   H2O + 2 tetradec 7 enoyl sn glycerol 3 phosphate → 2 H + Glycerol 3 phosphate + tetradecenoate  (cytosol_0)
   Genes: fig|484018.6.peg.3436

1006. biuret amidohydrolase (modelA_rxn03849_c0)
   H2O + Biuret ⇌ NH3 + Allophanate  (cytosol_0)
   Genes: fig|484018.6.peg.1382

1007. Precorrin 8X 11 12 methylmutase (modelA_rxn03512_c0)
   3 H + Precorrin 8 ⇌ Hydrogenobyrinate  (cytosol_0)
   Genes: fig|484018.6.peg.2379

1008. acyl CoA pseudotropine O acyltransferase (modelA_rxn14300_c0)
   Pseudotropine + Acyl CoA ⇌ CoA + H + O Acylpseudotropine  (cytosol_0)
   Genes: fig|484018.6.peg.836

1009. diacylglycerol kinase n C12 0 (modelA_rxn08294_c0)
   ATP + 1 2 Diacyl sn glycerol didodecanoyl ⇌ ADP + 1 2 didodecanoyl sn glycerol 3 phosphate  (cytosol_0)
   Genes: fig|484018.6.peg.2599

1010. R08182 (modelA_rxn11717_c0)
   H2O + 8 11 14 Icosatrienoyl CoA ⇌ CoA + 2 H + 8 11 14 Icosatrienoate  (cytosol_0)
   Genes: fig|484018.6.peg.1142

1011. L Rhamnose ketol isomerase (modelA_rxn01761_c0)
   L Rhamnose ⇌ L Rhamnulose  (cytosol_0)
   Genes: (fig|484018.6.peg.1304) or (fig|484018.6.peg.1304)

1012. ATP L rhamnulose 1 phosphotransferase (modelA_rxn02161_c0)
   ATP + L Rhamnulose ⇌ ADP + H + L Rhamnulose 1 phosphate  (cytosol_0)
   Genes: fig|484018.6.peg.1303

1013. 2S 3R 3 Hydroxybutane 1 2 3 tricarboxylate hydro lyase (modelA_rxn03061_c0)
   Methylisocitrate ⇌ H2O + cis 2 Methylaconitate  (cytosol_0)
   Genes: fig|484018.6.peg.2454

1014. 5 deoxy 5 fluorocytidine aminohydrolase (modelA_rxn11749_c0)
   H2O + H + 5 Deoxy 5 fluorocytidine ⇌ NH3 + Doxifluridine  (cytosol_0)
   Genes: fig|484018.6.peg.1742

1015. 5 hydroxyisourate amidohydrolase (modelA_rxn04453_c0)
   H2O + 5 Hydroxyisourate → H + 5 Hydroxy 2 oxo 4 ureido 2 5 dihydro 1H imidazole 5 carboxylate  (cytosol_0)
   Genes: fig|484018.6.peg.1824

1016. R06605 (modelA_rxn04457_c0)
   5 Hydroxy 2 oxo 4 ureido 2 5 dihydro 1H imidazole 5 carboxylate → CO2 + R Allantoin  (cytosol_0)
   Genes: unknown gene

1017. 8 methyl trans non 2 enoyl ACP NAD oxidoreductase A specific (modelA_rxn05447_c0)
   NADH + H + 8 methyl trans non 2 enoyl ACP → NAD + 8 methyl nonanoyl ACP  (cytosol_0)
   Genes: fig|484018.6.peg.2790

1018. 2 Dehydro 3 deoxy L arabinonate hydro lyase (modelA_rxn01633_c0)
   2 Dehydro 3 deoxy L pentonate → H2O + 2 5 Dioxopentanoate  (cytosol_0)
   Genes: fig|484018.6.peg.1484

1019. 1 Pyrroline 4 hydroxy 2 carboxylate aminohydrolase decyclizing (modelA_rxn01635_c0)
   NH3 + 2 5 Dioxopentanoate → H2O + H + 1 Pyrroline 4 hydroxy 2 carboxylate  (cytosol_0)
   Genes: fig|484018.6.peg.829

1020. Succinyl CoA L homoserine O succinyltransferase (modelA_rxn01304_c0)
   Succinyl CoA + L Homoserine → CoA + O Succinyl L homoserine  (cytosol_0)
   Genes: fig|484018.6.peg.1583

1021. D mannonate hydro lyase (modelA_rxn03885_c0)
   D Mannonate → H2O + 2 keto 3 deoxygluconate  (cytosol_0)
   Genes: (fig|484018.6.peg.3318) or (fig|484018.6.peg.1686)

1022. 2 Dehydro 3 deoxy D gluconate NAD 5 oxidoreductase (modelA_rxn01124_c0)
   NAD + 2 keto 3 deoxygluconate ⇌ NADH + H + 2 5 Diketo 3 deoxy D gluconate  (cytosol_0)
   Genes: fig|484018.6.peg.1264

1023. 1 4 alpha glucan branching enzyme (modelA_rxn05740_c0)
   Phosphate + Glycogen ⇌ Glucose 1 phosphate + glycogenn 1  (cytosol_0)
   Genes: (fig|484018.6.peg.2900) or (fig|484018.6.peg.1346)

1024. GTP alpha D glucose 1 phosphate guanylyltransferase (modelA_rxn00700_c0)
   GTP + Glucose 1 phosphate ⇌ PPi + GDP glucose  (cytosol_0)
   Genes: fig|484018.6.peg.3053

1025. UTP alpha D glucose 1 phosphate uridylyltransferase (modelA_rxn00213_c0)
   UTP + Glucose 1 phosphate → PPi + UDP glucose  (cytosol_0)
   Genes: unknown gene

1026. UDP glucose NAD 6 oxidoreductase (modelA_rxn00211_c0)
   H2O + 2 NAD + UDP glucose ⇌ 2 NADH + 3 H + UDPglucuronate  (cytosol_0)
   Genes: (fig|484018.6.peg.628) or (fig|484018.6.peg.641)

1027. UDP glucuronate 4 epimerase (modelA_rxn01008_c0)
   UDPglucuronate ⇌ UDPgalacturonate  (cytosol_0)
   Genes: fig|484018.6.peg.2742

1028. UDP glucose 4 epimerase (modelA_rxn00214_c0)
   UDP glucose ⇌ UDP galactose  (cytosol_0)
   Genes: (fig|484018.6.peg.814) or (fig|484018.6.peg.1890)

1029. UDP D galactopyranose furanomutase (modelA_rxn00358_c0)
   UDP galactose ⇌ UDP D galacto 1 4 furanose  (cytosol_0)
   Genes: fig|484018.6.peg.1494

1030. UDPgalactose D galactosyl 1 4 beta D glucosyl R beta 1 3 galactosyltransferase (modelA_rxn06690_c0)
   UDP galactose + D Galactosyl 1 4 beta D glucosyl R ⇌ UDP + D Galactosyl 1 3 beta D galactosyl 1 4 beta D glucosyl R  (cytosol_0)
   Genes: fig|484018.6.peg.2209

1031. UDP glucose 4 6 hydro lyase UDP 4 dehydro 6 deoxy D glucose forming (modelA_rxn00215_c0)
   UDP glucose ⇌ H2O + UDP 4 oxo 6 deoxy D glucose  (cytosol_0)
   Genes: (fig|484018.6.peg.3318) or (fig|484018.6.peg.1686)

1032. violaxanthin neoxanthin isomerase epoxide opening (modelA_rxn04760_c0)
   9 cis Neoxanthin ⇌ 9 cis Violaxanthin  (cytosol_0)
   Genes: fig|484018.6.peg.2894

1033. ATP D galacturonate 1 phosphotransferase (modelA_rxn01455_c0)
   ATP + D Galacturonate ⇌ ADP + H + D Galacturonate 1 phosphate  (cytosol_0)
   Genes: fig|484018.6.peg.3296

1034. R06064 (modelA_rxn04133_c0)
   H2O + 5 Hydroxyisourate → CO2 + H + Allantoin  (cytosol_0)
   Genes: unknown gene

1035. Hexanoyl acyl carrier protein malonyl CoA C acyltransferasedecarboxylating oxoacyl and enoyl reducing (modelA_rxn05326_c0)
   NADH + H + 2E Hexenoyl acp → NAD + Hexanoyl ACP  (cytosol_0)
   Genes: fig|484018.6.peg.2790

1036. 11 Deoxycorticosterone ketol isomerase (modelA_rxn02907_c0)
   DOC ⇌ 20 Hydroxy 3 oxopregn 4 en 21 al  (cytosol_0)
   Genes: fig|484018.6.peg.2585

1037. 4 Nitrophenyl phosphate phosphohydrolase (modelA_rxn02166_c0)
   H2O + 4 Nitrophenyl phosphate → Phosphate + PNP  (cytosol_0)
   Genes: (fig|484018.6.peg.1191) or (fig|484018.6.peg.1957)

1038. Monoamide of a dicarboxylic acid amidohydrolase (modelA_rxn06489_c0)
   H2O + Monoamide of a dicarboxylic acid ⇌ NH3 + Dicarboxylate  (cytosol_0)
   Genes: fig|484018.6.peg.2814

1039. 5 6 Dihydrothymine amidohydrolase (modelA_rxn02190_c0)
   H2O + Dihydrothymine → H + 3 Ureidoisobutyrate  (cytosol_0)
   Genes: fig|484018.6.peg.2652

1040. GTP 8 9 hydrolase (modelA_rxn00302_c0)
   H2O + GTP → Formamidopyrimidine nucleoside triphosphate  (cytosol_0)
   Genes: (fig|484018.6.peg.184) or (fig|484018.6.peg.3485)

1041. 3 4 dihydroxyphenylethyleneglycol NAD oxidoreductase (modelA_rxn03333_c0)
   NAD + 3 4 Dihydroxyphenylethyleneglycol ⇌ NADH + H + 3 4 Dihydroxymandelaldehyde  (cytosol_0)
   Genes: (fig|484018.6.peg.1664) or (fig|484018.6.peg.1140) or (fig|484018.6.peg.1644)

1042. protein dithiol NADP oxidoreductase (modelA_rxn06526_c0)
   NADP + Protein dithiol ⇌ NADPH + H + Protein disulfide  (cytosol_0)
   Genes: fig|484018.6.peg.2907

1043. D mannose 6 phosphate 1 6 phosphomutase (modelA_rxn01329_c0)
   D mannose 6 phosphate ⇌ D Mannose1 phosphate  (cytosol_0)
   Genes: fig|484018.6.peg.2761

1044. GTP alpha D mannose 1 phosphate guanylyltransferase (modelA_rxn00641_c0)
   GTP + D Mannose1 phosphate ⇌ PPi + GDP mannose  (cytosol_0)
   Genes: ((fig|484018.6.peg.2611) or (fig|484018.6.peg.1134)) or ((fig|484018.6.peg.2611) or (fig|484018.6.peg.1134))

1045. Cystathionine L homocysteine lyase deaminating (modelA_rxn00950_c0)
   H2O + Cystathionine → NH3 + Pyruvate + Homocysteine  (cytosol_0)
   Genes: (fig|484018.6.peg.504) or (fig|484018.6.peg.2541)

1046. trans Octodec 2 enoyl ACP NAD oxidoreductase A specific (modelA_rxn05464_c0)
   NADH + H + trans Octodec 2 enoyl ACP → NAD + Octodecanoyl ACP  (cytosol_0)
   Genes: fig|484018.6.peg.2790

1047. FADH2 NAD oxidoreductase (modelA_rxn08458_c0)
   NADH + FAD + 2 H ⇌ NAD + FADH2  (cytosol_0)
   Genes: fig|484018.6.peg.2530

1048. isotetradecanoyl Diacylglycerol kinase (modelA_rxn10255_c0)
   ATP + 1 2 Diisotetradecanoyl sn glycerol ⇌ ADP + 1 2 diisotetradecanoyl sn glycerol 3 phosphate  (cytosol_0)
   Genes: fig|484018.6.peg.2599

1049. R04857 (modelA_rxn03323_c0)
   H2O + 2 H + 5 Ureido 4 imidazole carboxylate ⇌ CO2 + NH3 + 5 Amino 4 imidazole carboxylate  (cytosol_0)
   Genes: fig|484018.6.peg.226

1050. 2 3 Dihydroxy 3 methylbutanoate NADP oxidoreductase isomerizing (modelA_rxn02186_c0)
   NADPH + H + ALCTT ⇌ NADP + 2 3 Dihydroxy isovalerate  (cytosol_0)
   Genes: (fig|484018.6.peg.2453) or (fig|484018.6.peg.2453)

1051. 2 3 Dihydroxy 3 methylbutanoate hydro lyase (modelA_rxn00898_c0)
   2 3 Dihydroxy isovalerate → H2O + 3 Methyl 2 oxobutanoate  (cytosol_0)
   Genes: fig|484018.6.peg.2449

1052. S Alkyl L cysteine S oxide alkyl sulfenate lyase (modelA_rxn06517_c0)
   S Alkyl L cysteine S oxide ⇌ Dehydroalanine + Alkyl sulfenate  (cytosol_0)
   Genes: (fig|484018.6.peg.504) or (fig|484018.6.peg.2541)

1053. diacylglycerol kinase n C14 0 (modelA_rxn08295_c0)
   ATP + 1 2 Diacyl sn glycerol ditetradecanoyl ⇌ ADP + 1 2 ditetradecanoyl sn glycerol 3 phosphate  (cytosol_0)
   Genes: fig|484018.6.peg.2599

1054. R08181 (modelA_rxn11716_c0)
   H2O + gamma Linolenoyl CoA ⇌ CoA + 2 H + Gamolenic acid  (cytosol_0)
   Genes: fig|484018.6.peg.1142

1055. ATP butanoate 1 phosphotransferase (modelA_rxn01236_c0)
   ATP + Butyrate ⇌ ADP + Butanoylphosphate  (cytosol_0)
   Genes: fig|484018.6.peg.835

1056. ATP UDP phosphotransferase (modelA_rxn00117_c0)
   ATP + UDP ⇌ ADP + UTP  (cytosol_0)
   Genes: fig|484018.6.peg.3215

1057. UTP N acetyl alpha D glucosamine 1 phosphate uridylyltransferase (modelA_rxn00293_c0)
   UTP + N Acetyl D glucosamine1 phosphate → PPi + UDP N acetylglucosamine  (cytosol_0)
   Genes: unknown gene

1058. UDP N acetyl D glucosamine 4 epimerase (modelA_rxn00295_c0)
   UDP N acetylglucosamine ⇌ UDP N acetyl D galactosamine  (cytosol_0)
   Genes: (fig|484018.6.peg.814) or (fig|484018.6.peg.1890)

1059. 3 Hydroxytetradecanoly acyl carrier protein UDP N acetyl glucosamine 3 O 3 hydroxytetradecanoyltransferase (modelA_rxn06729_c0)
   UDP N acetylglucosamine + H + HMA → UDP 3 O beta hydroxymyristoyl N acetylglucosamine + ACP  (cytosol_0)
   Genes: (fig|484018.6.peg.1765) or (fig|484018.6.peg.2815)

1060. UDP 3 O 3R 3 hydroxymyristoyl N acetylglucosamine amidohydrolase (modelA_rxn03146_c0)
   H2O + UDP 3 O beta hydroxymyristoyl N acetylglucosamine → Acetate + UDP 3 O beta hydroxymyristoyl D glucosamine  (cytosol_0)
   Genes: unknown gene

1061. 3R 3 hydroxymyristoyl acyl carrier protein UDP 3 O 3R 3 hydroxymyristoyl alpha D glucosamine N acetyltransferase (modelA_rxn06723_c0)
   UDP 3 O beta hydroxymyristoyl D glucosamine + HMA → UDP 2 3 bis3 hydroxytetradecanoylglucosamine + ACP  (cytosol_0)
   Genes: fig|484018.6.peg.2813

1062. UDP 2 3 bis3 hydroxytetradecanoylglucosamine 2 3 bis 3 hydroxytetradecanoyl alpha D glucosaminyl 1 phosphate 2 3 bis3 hydroxytetradecanoyl glucosaminyltransferase (modelA_rxn03159_c0)
   UDP 2 3 bis3 hydroxytetradecanoylglucosamine + Lipid X ⇌ UDP + Lipid A disaccharide  (cytosol_0)
   Genes: fig|484018.6.peg.2209

1063. ATP 2 3 2 3 tetrakis3 hydroxytetradecanoyl D glucosaminyl beta D 1 6 glucosaminyl alpha phosphate 4 O phosphotransferase (modelA_rxn03181_c0)
   ATP + Lipid A disaccharide ⇌ ADP + H + Lipid IVA  (cytosol_0)
   Genes: fig|484018.6.peg.1514

1064. UDP 2 3 bis3R 3 hydroxymyristoyl alpha D glucosamine 2 3 bis3R 3 hydroxymyristoyl beta D glucosaminyl 1 phosphate phosphohydrolase (modelA_rxn03130_c0)
   H2O + UDP 2 3 bis3 hydroxytetradecanoylglucosamine → 2 H + UMP + Lipid X  (cytosol_0)
   Genes: fig|484018.6.peg.207